A KEGG organism pathway
Organism: Leclercia sp. W6 (Prokaryotes > Bacteria > Enterobacteria > Leclercia)
Projected from a reference pathway through KEGG orthologs, so not all of it need apply to this organism.

## Reactions
  L-Tryptophan => Indole. L-Tryptophan + H2O <=> Indole + Pyruvate + Ammonia (R00673, EC 4.1.99.1). Catalysed by tryptophanase: tnaA (DVA43_17910).
  3-Hydroxyanthranilate => Cinnavalininate. 2 3-Hydroxyanthranilate + 4 Oxygen <=> Cinnavalininate + 2 Superoxide + 2 Hydrogen peroxide + 2 H+ (R02670, EC 1.11.1.21, 1.11.1.6). Catalysed by catalase: DVA43_08285; catalase-peroxidase: katG (DVA43_18580).
  Indolepyruvate => Indole-3-acetaldehyde. Indolepyruvate <=> Indole-3-acetaldehyde + CO2 (R01974, EC 4.1.1.74). Catalysed by indolepyruvate decarboxylase: ipdC (DVA43_01310).
  Indole-3-acetaldehyde => Indole-3-acetate. Indole-3-acetaldehyde + NAD+ + H2O <=> Indole-3-acetate + NADH + H+ (R02678, EC 1.2.1.3). Catalysed by aldehyde dehydrogenase (NAD+): DVA43_15005.
  (Indol-3-yl)acetamide => Indole-3-acetate. (Indol-3-yl)acetamide + H2O <=> Indole-3-acetate + Ammonia (R03096, EC 3.5.1.4). Catalysed by amidase: DVA43_04220, DVA43_07870.
  2-Oxoadipate => Glutaryl-CoA. 2-Oxoadipate + CoA + NAD+ <=> Glutaryl-CoA + CO2 + NADH + H+ (R01933, EC 1.2.1.-). Catalysed by dihydrolipoyl dehydrogenase: lpdA (DVA43_13915); 2-oxoglutarate dehydrogenase E2 component (dihydrolipoamide succinyltransferase): DVA43_11310.
  Crotonoyl-CoA => (S)-3-Hydroxybutanoyl-CoA. (S)-3-Hydroxybutanoyl-CoA <=> Crotonoyl-CoA + H2O (R03026, EC 4.2.1.17). Catalysed by enoyl-CoA hydratase: DVA43_05260; 3-hydroxyacyl-CoA dehydrogenase / enoyl-CoA hydratase / 3-hydroxybutyryl-CoA epimerase: fadJ (DVA43_01470); 3-hydroxyacyl-CoA dehydrogenase / enoyl-CoA hydratase / 3-hydroxybutyryl-CoA epimerase / enoyl-CoA isomerase: fadB (DVA43_19080).
  (S)-3-Hydroxybutanoyl-CoA => Acetoacetyl-CoA. (S)-3-Hydroxybutanoyl-CoA + NAD+ <=> Acetoacetyl-CoA + NADH + H+ (R01975, EC 1.1.1.35). Catalysed by 3-hydroxyacyl-CoA dehydrogenase / enoyl-CoA hydratase / 3-hydroxybutyryl-CoA epimerase: fadJ; 3-hydroxyacyl-CoA dehydrogenase / enoyl-CoA hydratase / 3-hydroxybutyryl-CoA epimerase / enoyl-CoA isomerase: fadB.
  Acetoacetyl-CoA => Acetyl-CoA. 2 Acetyl-CoA <=> CoA + Acetoacetyl-CoA (R00238, EC 2.3.1.9). Catalysed by acetyl-CoA C-acetyltransferase: DVA43_22890.
  5-Hydroxyindoleacetaldehyde => 5-Hydroxyindoleacetate. 5-Hydroxyindoleacetaldehyde + NAD+ + H2O <=> 5-Hydroxyindoleacetate + H+ + NADH (R04903, EC 1.2.1.3). Catalysed by aldehyde dehydrogenase (NAD+): DVA43_15005.

The pathway described above: Tryptophan metabolism - Leclercia sp. W6
KEGG pathway ley00380
Class: Metabolism > Amino acid metabolism
